organ_specific_metabolic_network_Heart_Aggregate (cfoguet/cobrafunctions): Transport (part 6 of 9)
Organism: an organism or community that the file does not name
1282 reactions and 375 genes.
The model file names no subsystems; reactions are grouped by the subsystem or pathway that their identifiers have in BiGG, VMH, KEGG or MetaCyc, so a group may be only a fragment of its pathway.

- Fe2+ [extracellular space] + Hydrogen Ion [extracellular space] -> Fe2+ [cytosol] + Hydrogen Ion [cytosol]. Uptake of Food Iron by Dmt1 Transporter, encoded by 4891.
- Fe2+ [cytosol] -> Fe2+ [mitochondrion]. HMR_5420, encoded by 51312 or 81894.
- Hydrogen Ion [extracellular space] + "5,10-Methylene-THF" [extracellular space] -> Hydrogen Ion [cytosol] + "5,10-Methylene-THF" [cytosol]. Transport by Pcet into Extracellular Space, encoded by 113235.
- "1,1-Dimethylbiguanide" [extracellular space] + Hydrogen Ion [extracellular space] -> "1,1-Dimethylbiguanide" [cytosol] + Hydrogen Ion [cytosol]. HMR_9584, encoded by 55244 or 146802.
- "1,1-Dimethylbiguanide" [cytosol] <-> "1,1-Dimethylbiguanide" [extracellular space]. HMR_9583, encoded by 6582 or 6580.
- Hydrogen Ion [extracellular space] + Taurine [extracellular space] -> Hydrogen Ion [cytosol] + Taurine [cytosol]. Transport of Taurine by Pat1, encoded by 206358.
- Adenosine triphosphate [cytosol] + Water [cytosol] + Potassium [extracellular space] -> ADP [cytosol] + Hydrogen Ion [extracellular space] + Potassium [cytosol] + Phosphate [cytosol]. H+/K+ Gastric/Non-Gastric P-ATPase And ABC ATPase, encoded by 495 and 496.
- Potassium [cytosol] -> Potassium [extracellular space]. Transport of Potassium, encoded by (3764 and 6833) or (3764 and 10060) or (3767 and 6833) or (3767 and 10060).
- Thiamine [extracellular space] <-> Thiamine [cytosol]. Thiamine Transprot (Passive - Red Blood Cell), no gene assigned.
- Uridine [extracellular space] <-> Uridine [cytosol]. Uridine Faciliated Transport in Cytosol, encoded by 3177 or 2030.
- Thymidine [cytosol] <-> Thymidine [mitochondrion]. Thymd Transport, encoded by 2030.
- 2 Ferricytochrome C [mitochondrion] + L-Lactic acid [cytosol] -> 2 Ferrocytochrome C [mitochondrion] + 2 Hydrogen Ion [cytosol] + Pyruvic acid [cytosol]. "L-Lactate Dehydrogenase, Cytosolic/Mitochondrial", encoded by 124637.
- Inosine [extracellular space] <-> Inosine [cytosol]. Transport of Inosine (Diffusion), encoded by 3177 or 2030.
- L-Glutamine [extracellular space] + Sodium [extracellular space] -> L-Glutamine [cytosol] + Sodium [cytosol]. "Transport of L-Glutamine via Sodium Symport, Reversible", encoded by 81539 or 11254 or 54407 or 55089 or (340024 and 57393) or (340024 and 59272).
- myo-Inositol [extracellular space] + Sodium [extracellular space] <-> myo-Inositol [cytosol] + Sodium [cytosol]. Transport of Inositol via Sodium Symport, encoded by 6526.
- myo-Inositol [cytosol] -> myo-Inositol [endoplasmic reticulum]. Transport Reaction, no gene assigned.
- myo-Inositol [extracellular space] + 2 Sodium [extracellular space] <-> myo-Inositol [cytosol] + 2 Sodium [cytosol]. Inositol Transport via Sodium Symport, encoded by 115584.
- QH2 [mitochondrion] <-> QH2 [cytosol]. Transport of Ubiquinol into Cytosol, no gene assigned.
- QH2 [cytosol] <-> QH2 [extracellular space]. Transport of Ubiquinol into Lymph, no gene assigned.
- Superoxide [cytosol] <-> Superoxide [mitochondrion]. "Transport of peroxide Anion via Diffusion, Mitochondrial", no gene assigned.
- Sodium [cytosol] + Sulfite [cytosol] <-> Sodium [extracellular space] + Sulfite [extracellular space]. HMR_3951, no gene assigned.
- L-Malic acid [compartment x] <-> L-Malic acid [cytosol]. Transport Reaction for Malate, no gene assigned.
- L-Malic acid [mitochondrion] + Oxalacetic acid [cytosol] <-> L-Malic acid [cytosol] + Oxalacetic acid [mitochondrion]. "Transport of Malate via Oxal Acetate Antiport, Mitochondrial", no gene assigned.
- Succinic acid [cytosol] <-> Succinic acid [compartment x]. "Succinate Transporter, Peroxisome", no gene assigned.
- 5-Hydroxy-L-tryptophan [cytosol] + Adenosine triphosphate [cytosol] + Water [cytosol] -> 5-Hydroxy-L-tryptophan [extracellular space] + ADP [cytosol] + Hydrogen Ion [cytosol] + Phosphate [cytosol]. 5-Hydroxy-L-Tryptophan Secretion via Secretory Vesicle (ATP Driven), encoded by 6570 or 6571.
- 7-Dehydrocholesterol [endoplasmic reticulum] <-> 7-Dehydrocholesterol [cytosol]. Cholesterol Precursor Intracellular Transport, no gene assigned.
- 7-Dehydrocholesterol [cytosol] <-> 7-Dehydrocholesterol [extracellular space]. "Transport of Cholesta-5, 7-Dien-3Beta-Ol, Diffusion", no gene assigned.
- Aminoacetone [mitochondrion] -> Aminoacetone [cytosol]. "Aminoacetone Transport, Mitochondrial", no gene assigned.
- Aminoacetone [extracellular space] <-> Aminoacetone [cytosol]. Assumed Passive Diffusion into Extracellular Space, no gene assigned.
- Acetyl-CoA [cytosol] <-> Acetyl-CoA [endoplasmic reticulum]. Acetyl Coenzyme A Transport, encoded by 9197.
- N-Acetylgalactosamine [compartment l] -> N-Acetylgalactosamine [cytosol]. N-Acetyl-Galactosamine Lysosomal Efflux, no gene assigned.
- N-Acetylgalactosamine [cytosol] -> N-Acetylgalactosamine [extracellular space]. N-Acetylgalactosamine Export, no gene assigned.
- N-Acetyl-D-glucosamine [compartment l] -> N-Acetyl-D-glucosamine [cytosol]. N-Acetyl-Glucosamine Lysosomal Efflux, no gene assigned.
- "3',8'-LD1" [extracellular space] <-> "3',8'-LD1" [cytosol]. Blood Group Intracellular Transport, no gene assigned.
- "3',8'-LD1" [Golgi apparatus] <-> "3',8'-LD1" [cytosol]. Blood Group Intracellular Transport, no gene assigned.
- Acetic acid [cytosol] <-> Acetic acid [Golgi apparatus]. "Acetate Transport, Golgi Apparatus", no gene assigned.
- Adenine [extracellular space] <-> Adenine [cytosol]. "Adenine Reversible Transport, Cytosol", encoded by 3177.
- Adenosine [extracellular space] + Sodium [extracellular space] -> Adenosine [cytosol] + Sodium [cytosol]. Adenosine Transport (Na/Adn Symport), encoded by 9154 or 9154 or 64078 or 9153.
- Adrenyl coenzyme A [cytosol] <-> Adrenyl coenzyme A [compartment x]. Fatty Acid Intracellular Transport, no gene assigned.
- Ocosatetraenoylcarnitine [cytosol] <-> Ocosatetraenoylcarnitine [mitochondrion]. Transport into the Mitochondria (Carnitine), encoded by 788 or 788.
- S-Adenosylhomocysteine [mitochondrion] + S-Adenosylmethionine [cytosol] <-> S-Adenosylhomocysteine [cytosol] + S-Adenosylmethionine [mitochondrion]. "S-Adenosyl-L-Methionine Reversible Transport, Mitochondrial", encoded by 115286 or 115286 or 115286.
- S-Adenosylhomocysteine [extracellular space] <-> S-Adenosylhomocysteine [cytosol]. Transport of S-Adenosyl-L-Homocysteine, no gene assigned.
- Eicosanoyl-CoA [cytosol] <-> Eicosanoyl-CoA [compartment x]. Fatty Acid Intracellular Transport, no gene assigned.
- Eicosanoylcarnitine [cytosol] <-> Eicosanoylcarnitine [mitochondrion]. Transport into the Mitochondria (Carnitine), encoded by 788.
- Ascorbic acid [extracellular space] <-> Ascorbic acid [cytosol]. L-Ascorbate Transport via Facilitated Diffusion, no gene assigned.
- Ascorbic acid [extracellular space] + Sodium [extracellular space] <-> Ascorbic acid [cytosol] + Sodium [cytosol]. L-Ascorbate Transport via Proton Symport, encoded by 9962 or 9963 or 9962 or 9963.
- Adenosine monophosphate [endoplasmic reticulum] + Adenosine triphosphate [cytosol] <-> Adenosine monophosphate [cytosol] + Adenosine triphosphate [endoplasmic reticulum]. "AMP/ATP Transporter, Endoplasmic Reticulum", no gene assigned.
- Adenosine triphosphate [cytosol] + Water [cytosol] -> ADP [cytosol] + Hydrogen Ion [compartment l] + Phosphate [cytosol]. "V-Type ATPase, H+ Transporting, Lysosomal", encoded by ((50617 and 533 and 527 and 8992 and 245972) or (50617 and 533 and 527 and 8992 and 9114) or (533 and 527 and 8992 and 535 and 245972) or (533 and 527 and 8992 and 535 and 9114) or (533 and 527 and 8992 and 50617 and 245972) or (533 and 527 and 8992 and 10312 and 9114) or (533 and 527 and 8992 and 245972 and 50617) or (533 and 527 and 8992 and 9114 and 23545) or (533 and 527 and 8992 and 10312 and 245972) or (533 and 527 and 8992 and 50617 and 9114) or (533 and 527 and 8992 and 245972 and 23545) or (533 and 527 and 8992 and 9114 and 50617) or (533 and 527 and 8992 and 10312 and 245972) or (533 and 527 and 8992 and 10312 and 9114)) and ((51382 and 9296 and 529 and 245973 and 523 and 51606 and 9550 and 526) or (51382 and 9296 and 127124 and 245973 and 525 and 90423 and 51606 and 523) or (51382 and 51606 and 9296 and 534 and 90423 and 523 and 526 and 528) or (51382 and 9296 and 245973 and 534 and 523 and 90423 and 51606 and 526) or (51382 and 9296 and 534 and 51606 and 529 and 528 and 523 and 526) or (51382 and 51606 and 9296 and 534 and 529 and 523 and 528 and 526) or (51382 and 51606 and 9296 and 127124 and 529 and 525 and 523 and 528) or (51382 and 9296 and 245973 and 90423 and 127124 and 51606 and 523 and 526) or (51382 and 9296 and 127124 and 529 and 525 and 523 and 51606 and 528) or (51382 and 9296 and 51606 and 529 and 245973 and 534 and 525 and 523) or (51382 and 9296 and 534 and 528 and 523 and 90423 and 51606 and 526) or (51382 and 51606 and 9296 and 523 and 90423 and 9550 and 528 and 526) or (51382 and 51606 and 9296 and 534 and 245973 and 525 and 90423 and 523) or (51382 and 9296 and 534 and 525 and 529 and 528 and 523 and 51606) or (51382 and 9296 and 90423 and 127124 and 51606 and 523 and 526 and 528) or (51382 and 51606 and 9296 and 534 and 90423 and 528 and 523 and 526) or (51382 and 9296 and 51606 and 529 and 525 and 523 and 127124 and 528) or (51382 and 51606 and 9296 and 534 and 529 and 528 and 525 and 523) or (51382 and 9296 and 529 and 523 and 51606 and 127124 and 528 and 526) or (51382 and 51606 and 9296 and 534 and 525 and 90423 and 528 and 523) or (51382 and 9296 and 534 and 90423 and 51606 and 523 and 526 and 528) or (51382 and 51606 and 9296 and 525 and 523 and 90423 and 9550 and 528) or (51382 and 51606 and 9296 and 534 and 525 and 90423 and 528 and 523) or (51382 and 9296 and 127124 and 245973 and 525 and 523 and 90423 and 51606) or (51382 and 9296 and 245973 and 525 and 90423 and 127124 and 51606 and 523) or (51382 and 9296 and 534 and 525 and 51606 and 529 and 523 and 528) or (51382 and 51606 and 9296 and 127124 and 529 and 528 and 523 and 526) or (51382 and 51606 and 9296 and 127124 and 90423 and 523 and 526 and 528) or (51382 and 9296 and 127124 and 529 and 523 and 51606 and 528 and 526) or (51382 and 51606 and 9296 and 525 and 90423 and 127124 and 528 and 523) or (51382 and 9296 and 90423 and 127124 and 51606 and 528 and 523 and 526) or (51382 and 9296 and 245973 and 534 and 525 and 90423 and 51606 and 523) or (51382 and 51606 and 9296 and 127124 and 529 and 245973 and 523 and 526) or (51382 and 51606 and 9296 and 245973 and 523 and 90423 and 9550 and 526) or (51382 and 9296 and 528 and 534 and 523 and 90423 and 51606 and 526) or (51382 and 9296 and 127124 and 525 and 90423 and 51606 and 528 and 523) or (51382 and 51606 and 9296 and 529 and 534 and 525 and 523 and 528) or (51382 and 9296 and 51606 and 127124 and 529 and 245973 and 523 and 526) or (51382 and 51606 and 9296 and 529 and 528 and 523 and 127124 and 526) or (51382 and 51606 and 9296 and 534 and 90423 and 528 and 523 and 526) or (51382 and 9296 and 534 and 51606 and 529 and 523 and 526 and 528) or (51382 and 9296 and 534 and 529 and 528 and 523 and 51606 and 526) or (51382 and 9296 and 534 and 90423 and 51606 and 523 and 526 and 528) or (51382 and 9296 and 127124 and 529 and 528 and 523 and 51606 and 526) or (51382 and 9296 and 127124 and 90423 and 51606 and 528 and 523 and 526) or (51382 and 9296 and 529 and 528 and 523 and 51606 and 9550 and 526) or (51382 and 9296 and 534 and 525 and 51606 and 529 and 528 and 523) or (51382 and 9296 and 529 and 245973 and 523 and 51606 and 127124 and 526) or (51382 and 51606 and 9296 and 529 and 245973 and 523 and 9550 and 526) or (51382 and 9296 and 127124 and 525 and 90423 and 51606 and 523 and 528) or (51382 and 9296 and 51606 and 127124 and 529 and 525 and 523 and 528) or (51382 and 9296 and 51606 and 529 and 523 and 127124 and 528 and 526) or (51382 and 9296 and 523 and 90423 and 51606 and 9550 and 528 and 526) or (51382 and 9296 and 534 and 525 and 90423 and 51606 and 528 and 523) or (51382 and 9296 and 51606 and 127124 and 529 and 528 and 525 and 523) or (51382 and 51606 and 9296 and 529 and 245973 and 534 and 523 and 526) or (51382 and 9296 and 534 and 525 and 51606 and 529 and 523 and 528) or (51382 and 9296 and 245973 and 523 and 90423 and 51606 and 9550 and 526) or (51382 and 51606 and 9296 and 529 and 528 and 523 and 9550 and 526) or (51382 and 51606 and 9296 and 525 and 127124 and 529 and 528 and 523) or (51382 and 51606 and 9296 and 528 and 525 and 523 and 90423 and 9550) or (51382 and 9296 and 529 and 245973 and 525 and 523 and 51606 and 127124) or (51382 and 51606 and 9296 and 534 and 525 and 90423 and 523 and 528) or (51382 and 51606 and 9296 and 245973 and 525 and 523 and 90423 and 9550) or (51382 and 9296 and 51606 and 529 and 245973 and 523 and 127124 and 526) or (51382 and 9296 and 245973 and 523 and 90423 and 51606 and 127124 and 526) or (51382 and 9296 and 534 and 51606 and 529 and 523 and 526 and 528) or (51382 and 9296 and 534 and 51606 and 529 and 245973 and 523 and 526) or (51382 and 9296 and 127124 and 245973 and 523 and 90423 and 51606 and 526) or (51382 and 9296 and 529 and 528 and 523 and 51606 and 127124 and 526) or (51382 and 51606 and 9296 and 127124 and 525 and 90423 and 528 and 523) or (51382 and 9296 and 51606 and 245973 and 525 and 523 and 90423 and 9550) or (51382 and 51606 and 9296 and 90423 and 127124 and 523 and 526 and 528) or (51382 and 51606 and 9296 and 245973 and 90423 and 127124 and 523 and 526) or (51382 and 9296 and 525 and 9550 and 51606 and 529 and 528 and 523) or (51382 and 51606 and 9296 and 529 and 528 and 525 and 523 and 9550) or (51382 and 9296 and 534 and 525 and 523 and 90423 and 51606 and 528) or (51382 and 9296 and 51606 and 127124 and 529 and 245973 and 525 and 523) or (51382 and 9296 and 525 and 9550 and 51606 and 529 and 523 and 528) or (51382 and 9296 and 9550 and 51606 and 529 and 523 and 526 and 528) or (51382 and 9296 and 529 and 245973 and 525 and 523 and 51606 and 9550) or (51382 and 51606 and 9296 and 534 and 245973 and 90423 and 523 and 526) or (51382 and 9296 and 529 and 245973 and 534 and 525 and 523 and 51606) or (51382 and 9296 and 525 and 90423 and 127124 and 51606 and 523 and 528) or (51382 and 9296 and 525 and 127124 and 529 and 528 and 523 and 51606) or (51382 and 51606 and 9296 and 127124 and 245973 and 525 and 90423 and 523) or (51382 and 51606 and 9296 and 529 and 525 and 523 and 127124 and 528) or (51382 and 51606 and 9296 and 127124 and 90423 and 528 and 523 and 526) or (51382 and 9296 and 529 and 525 and 523 and 51606 and 9550 and 528) or (51382 and 9296 and 534 and 245973 and 525 and 90423 and 51606 and 523) or (51382 and 9296 and 51606 and 529 and 528 and 523 and 127124 and 526) or (51382 and 9296 and 245973 and 534 and 90423 and 51606 and 523 and 526) or (51382 and 9296 and 534 and 525 and 90423 and 51606 and 523 and 528) or (51382 and 51606 and 9296 and 529 and 523 and 9550 and 528 and 526) or (51382 and 9296 and 534 and 525 and 523 and 90423 and 51606 and 528) or (51382 and 9296 and 534 and 525 and 51606 and 529 and 528 and 523) or (51382 and 51606 and 9296 and 534 and 529 and 528 and 523 and 526) or (51382 and 9296 and 534 and 51606 and 529 and 528 and 523 and 526) or (51382 and 9296 and 127124 and 528 and 523 and 90423 and 51606 and 526) or (51382 and 51606 and 9296 and 127124 and 529 and 523 and 528 and 526) or (51382 and 9296 and 534 and 245973 and 523 and 90423 and 51606 and 526) or (51382 and 9296 and 127124 and 90423 and 51606 and 523 and 526 and 528) or (51382 and 9296 and 534 and 529 and 523 and 51606 and 526 and 528) or (51382 and 9296 and 534 and 525 and 529 and 523 and 51606 and 528) or (51382 and 9296 and 51606 and 245973 and 523 and 90423 and 9550 and 526) or (51382 and 9296 and 127124 and 528 and 525 and 523 and 90423 and 51606) or (51382 and 51606 and 9296 and 534 and 525 and 90423 and 523 and 528) or (51382 and 9296 and 127124 and 523 and 90423 and 51606 and 528 and 526) or (51382 and 9296 and 127124 and 529 and 528 and 525 and 523 and 51606) or (51382 and 51606 and 9296 and 127124 and 529 and 245973 and 525 and 523) or (51382 and 9296 and 51606 and 127124 and 529 and 523 and 528 and 526) or (51382 and 51606 and 9296 and 534 and 90423 and 523 and 526 and 528) or (51382 and 9296 and 51606 and 525 and 523 and 90423 and 9550 and 528) or (51382 and 9296 and 51606 and 127124 and 529 and 528 and 523 and 526) or (51382 and 9296 and 529 and 245973 and 534 and 523 and 51606 and 526) or (51382 and 9296 and 528 and 534 and 525 and 523 and 90423 and 51606) or (51382 and 51606 and 9296 and 127124 and 245973 and 90423 and 523 and 526) or (51382 and 9296 and 51606 and 529 and 245973 and 525 and 523 and 127124) or (51382 and 51606 and 9296 and 529 and 245973 and 525 and 523 and 9550) or (51382 and 9296 and 528 and 523 and 90423 and 51606 and 127124 and 526) or (51382 and 9296 and 529 and 523 and 51606 and 9550 and 528 and 526) or (51382 and 51606 and 9296 and 534 and 529 and 525 and 523 and 528) or (51382 and 9296 and 534 and 51606 and 529 and 245973 and 525 and 523) or (51382 and 9296 and 528 and 523 and 90423 and 51606 and 9550 and 526) or (51382 and 9296 and 525 and 523 and 90423 and 51606 and 9550 and 528) or (51382 and 9296 and 534 and 90423 and 51606 and 528 and 523 and 526) or (51382 and 51606 and 9296 and 529 and 245973 and 534 and 525 and 523) or (51382 and 51606 and 9296 and 90423 and 127124 and 528 and 523 and 526) or (51382 and 9296 and 529 and 525 and 523 and 51606 and 127124 and 528) or (51382 and 51606 and 9296 and 528 and 523 and 90423 and 9550 and 526) or (51382 and 9296 and 534 and 529 and 528 and 523 and 51606 and 526) or (51382 and 9296 and 9550 and 51606 and 529 and 528 and 523 and 526) or (51382 and 51606 and 9296 and 529 and 528 and 534 and 525 and 523) or (51382 and 9296 and 127124 and 525 and 523 and 90423 and 51606 and 528) or (51382 and 9296 and 127124 and 529 and 245973 and 523 and 51606 and 526) or (51382 and 9296 and 534 and 523 and 90423 and 51606 and 528 and 526) or (51382 and 9296 and 534 and 245973 and 90423 and 51606 and 523 and 526) or (51382 and 9296 and 51606 and 528 and 525 and 523 and 90423 and 9550) or (51382 and 51606 and 9296 and 529 and 245973 and 523 and 127124 and 526) or (51382 and 51606 and 9296 and 245973 and 534 and 525 and 90423 and 523) or (51382 and 9296 and 534 and 529 and 523 and 51606 and 526 and 528) or (51382 and 9296 and 534 and 245973 and 525 and 523 and 90423 and 51606) or (51382 and 9296 and 51606 and 529 and 245973 and 523 and 9550 and 526) or (51382 and 9296 and 245973 and 534 and 525 and 523 and 90423 and 51606) or (51382 and 51606 and 9296 and 245973 and 534 and 90423 and 523 and 526) or (51382 and 9296 and 525 and 90423 and 127124 and 51606 and 528 and 523) or (51382 and 9296 and 51606 and 529 and 245973 and 534 and 523 and 526) or (51382 and 9296 and 534 and 529 and 245973 and 525 and 523 and 51606) or (51382 and 51606 and 9296 and 529 and 528 and 534 and 523 and 526) or (51382 and 9296 and 51606 and 523 and 90423 and 9550 and 528 and 526) or (51382 and 9296 and 534 and 90423 and 51606 and 528 and 523 and 526) or (51382 and 9296 and 534 and 525 and 90423 and 51606 and 523 and 528) or (51382 and 9296 and 534 and 525 and 90423 and 51606 and 528 and 523) or (51382 and 9296 and 528 and 525 and 523 and 90423 and 51606 and 127124) or (51382 and 9296 and 534 and 529 and 245973 and 523 and 51606 and 526) or (51382 and 9296 and 51606 and 528 and 523 and 90423 and 9550 and 526) or (51382 and 9296 and 127124 and 245973 and 90423 and 51606 and 523 and 526) or (51382 and 9296 and 528 and 525 and 523 and 90423 and 51606 and 9550) or (51382 and 9296 and 529 and 528 and 525 and 523 and 51606 and 9550) or (51382 and 51606 and 9296 and 534 and 529 and 245973 and 525 and 523) or (51382 and 9296 and 245973 and 525 and 523 and 90423 and 51606 and 9550) or (51382 and 9296 and 127124 and 529 and 245973 and 525 and 523 and 51606) or (51382 and 9296 and 534 and 525 and 529 and 523 and 51606 and 528) or (51382 and 51606 and 9296 and 529 and 534 and 523 and 528 and 526) or (51382 and 51606 and 9296 and 525 and 90423 and 127124 and 523 and 528) or (51382 and 9296 and 534 and 523 and 90423 and 51606 and 528 and 526) or (51382 and 51606 and 9296 and 245973 and 525 and 90423 and 127124 and 523) or (51382 and 51606 and 9296 and 127124 and 525 and 90423 and 523 and 528) or (51382 and 9296 and 523 and 90423 and 51606 and 127124 and 528 and 526) or (51382 and 9296 and 534 and 528 and 525 and 523 and 90423 and 51606) or (51382 and 51606 and 9296 and 529 and 245973 and 525 and 523 and 127124) or (51382 and 51606 and 9296 and 529 and 525 and 523 and 9550 and 528) or (51382 and 51606 and 9296 and 529 and 523 and 127124 and 528 and 526) or (51382 and 9296 and 51606 and 529 and 245973 and 525 and 523 and 9550) or (51382 and 9296 and 525 and 523 and 90423 and 51606 and 127124 and 528) or (51382 and 9296 and 245973 and 525 and 523 and 90423 and 51606 and 127124) or (51382 and 51606 and 9296 and 127124 and 529 and 528 and 525 and 523) or (51382 and 9296 and 534 and 525 and 529 and 528 and 523 and 51606) or (51382 and 51606 and 9296 and 534 and 529 and 245973 and 523 and 526) or (51382 and 9296 and 525 and 127124 and 51606 and 529 and 528 and 523)).
- ADP [cytosol] + Adenosine triphosphate [mitochondrion] -> ADP [mitochondrion] + Adenosine triphosphate [cytosol]. "ADP/ATP Transporter, Mitochondrial", encoded by 291 or 293 or 292.
- Mono(Glucosyluronic Acid)Bilirubin [cytosol] <-> Mono(Glucosyluronic Acid)Bilirubin [endoplasmic reticulum]. Glucuronidated Compound Transport, no gene assigned.
- Bilirubin [cytosol] <-> Bilirubin [endoplasmic reticulum]. "Lipid, Flip-Flop Intracellular Transport", no gene assigned.
- Docosahexaenoylcarnitine [cytosol] <-> Docosahexaenoylcarnitine [mitochondrion]. C226 Transport into the Mitochondria, no gene assigned.
- Cytidine-5'-Diphosphate-Diacylglycerol [cytosol] <-> Cytidine-5'-Diphosphate-Diacylglycerol [mitochondrion]. Intracellular Transport, no gene assigned.
- D-Glucosyl-N-Acylsphingosine [cytosol] <-> D-Glucosyl-N-Acylsphingosine [Golgi apparatus]. Ceramide Transport Protein, encoded by 10087.
- D-Glucosyl-N-Acylsphingosine [cytosol] <-> D-Glucosyl-N-Acylsphingosine [endoplasmic reticulum]. Ceramide Transport Protein, encoded by 10087.
- Choline [Golgi apparatus] <-> Choline [cytosol]. Choline Intracellular Transport, no gene assigned.
- Choline [extracellular space] + Sodium [extracellular space] <-> Choline [cytosol] + Sodium [cytosol]. "Choline, Sodium Symport", encoded by 60482.
- Choline [extracellular space] <-> Choline [cytosol]. Choline Uniport, encoded by 6582 or 6584 or 6582.
- Cholesterol [compartment l] <-> Cholesterol [mitochondrion]. Cholesterol Intracellular Transport, encoded by 10948.
- Cholesterol [endoplasmic reticulum] <-> Cholesterol [mitochondrion]. Cholesterol Intracellular Transport, no gene assigned.
- Clupanodonyl CoA [cytosol] <-> Clupanodonyl CoA [compartment x]. Fatty Acid Intracellular Transport, no gene assigned.
- Cytidine monophosphate [Golgi apparatus] + Cytidine monophosphate N-acetylneuraminic acid [cytosol] <-> Cytidine monophosphate [cytosol] + Cytidine monophosphate N-acetylneuraminic acid [Golgi apparatus]. "Transport of Cytidine-5'-Monophosphate-N-Acetyl-Beta-Neuraminate via CMP Antiport, Golgi Apparatus", encoded by 10559.
- Carbon dioxide [cytosol] <-> Carbon dioxide [endoplasmic reticulum]. CO2 Endoplasmic Reticular Transport via Diffusion, no gene assigned.
- Carbon dioxide [cytosol] <-> Carbon dioxide [Golgi apparatus]. CO2 Golgi Transport, no gene assigned.
- Carbon dioxide [cytosol] <-> Carbon dioxide [mitochondrion]. "CO2 Transport (Diffusion), Mitochondrial", no gene assigned.
- Carbon dioxide [cytosol] <-> Carbon dioxide [compartment x]. CO2 Peroxisomal Transport, no gene assigned.
- Coenzyme A [cytosol] <-> Coenzyme A [compartment l]. "Transport of Coenzyme A (Diffusion), Lysosomal", no gene assigned.
- Carbon monoxide [cytosol] <-> Carbon monoxide [extracellular space]. Transporter of Carbon Monoxide via Diffusion, no gene assigned.
- Ceramide 1-Phosphate [cytosol] <-> Ceramide 1-Phosphate [extracellular space]. Crmp Hs Transport, no gene assigned.
- "4,8-Dimethylnonanoyl Carnitine" [compartment x] <-> "4,8-Dimethylnonanoyl Carnitine" [mitochondrion]. Carnitine Transport Peroxisome to Mitochondria, no gene assigned.
- "4,8-Dimethylnonanoyl Carnitine" [cytosol] <-> "4,8-Dimethylnonanoyl Carnitine" [mitochondrion]. "4, 8 Dimethylnonanoyl Carnitine Transport, Mitochondrial", no gene assigned.
- Chondroitin Sulfate A (GalNac4S-Glca) Proteoglycan [Golgi apparatus] -> Chondroitin Sulfate A (GalNac4S-Glca) Proteoglycan [extracellular space]. "Chondroitin Sulfate A Transport, Golgi to Extracellular", no gene assigned.
- Chondroitin Sulfate A (GalNac4S-Glca) Proteoglycan [extracellular space] -> Chondroitin Sulfate A (GalNac4S-Glca) Proteoglycan [compartment l]. "Chondroitin Sulfate A Transport, Extracellular to Lysosome", no gene assigned.
- Chondroitin Sulfate B / Dermatan Sulfate (Idoa2S-GalNac4S) Proteoglycan [extracellular space] -> Chondroitin Sulfate B / Dermatan Sulfate (Idoa2S-GalNac4S) Proteoglycan [compartment l]. "Chondroitin Sulfate B Transport, Extracellular to Lysosome", no gene assigned.
- Chondroitin Sulfate D (GlcNac6S-Glca2S) Proteoglycan [Golgi apparatus] -> Chondroitin Sulfate D (GlcNac6S-Glca2S) Proteoglycan [extracellular space]. "Chondroitin Sulfate D Transport, Golgi to Extracellular", no gene assigned.
- "Chondroitin Sulfate E (GalNac4,6Dis-Glca) Proteoglycan" [extracellular space] -> "Chondroitin Sulfate E (GalNac4,6Dis-Glca) Proteoglycan" [compartment l]. "Chondroitin Sulfate E Transport, Extracellular to Lysosome", no gene assigned.
- Cytidine [extracellular space] + Sodium [extracellular space] -> Cytidine [cytosol] + Sodium [cytosol]. Cytidine Transport in via Sodium Symport, encoded by 9154 or 9154 or 64078.
- Diglyceride [extracellular space] <-> Diglyceride [cytosol]. Diacylglycerol Transport, no gene assigned.
- Deoxyadenosine triphosphate [cytosol] <-> Deoxyadenosine triphosphate [nucleus]. DATP Diffusion in Nucleus, no gene assigned.
- "Docosa-4,7,10,13,16-pentaenoyl CoA" [cytosol] <-> "Docosa-4,7,10,13,16-pentaenoyl CoA" [compartment x]. Fatty Acid Intracellular Transport, no gene assigned.
- "4Z,7Z,10Z,13Z,16Z-Docosapentaenoylcarnitine" [cytosol] <-> "4Z,7Z,10Z,13Z,16Z-Docosapentaenoylcarnitine" [mitochondrion]. Transport into the Mitochondria (Carnitine), encoded by 788.
- dCTP [cytosol] <-> dCTP [nucleus]. DCTP Diffusion in Nucleus, no gene assigned.
- Deoxycytidine [extracellular space] <-> Deoxycytidine [cytosol]. Deoxycytidine Transport via Diffusion, encoded by 3177.
- Deoxycytidine [cytosol] <-> Deoxycytidine [mitochondrion]. HMR_8475, encoded by 2030 or 3177.
- Deoxycytidine [cytosol] <-> Deoxycytidine [nucleus]. HMR_8476, encoded by 2030 or 3177.
- All Trans Decaprenyl Diphosphate [cytosol] <-> All Trans Decaprenyl Diphosphate [mitochondrion]. "Lipid, Flip-Flop Intracellular Transport", no gene assigned.
- Deoxyguanosine [extracellular space] <-> Deoxyguanosine [cytosol]. Deoyguanosine Transport via Diffusion, encoded by 3177.
- dGTP [cytosol] <-> dGTP [nucleus]. DGTP Diffusion in Nucleus, no gene assigned.
- Dehydroascorbic acid [extracellular space] <-> Dehydroascorbic acid [cytosol]. Dehydroascorbate Transport (Uniport), encoded by 6515 or 6513 or 6517.
- "4,5-Dihydroorotic acid" [cytosol] + Ubiquinone-1 [mitochondrion] -> Orotic acid [cytosol] + QH2 [mitochondrion]. Dihydoorotic Acid Dehydrogenase (Quinone 10), encoded by 1723.
- Deoxyinosine [extracellular space] <-> Deoxyinosine [cytosol]. Deoxyinosine Transport via Diffusion, encoded by 3177.
- Gamma-Linolenic acid [cytosol] <-> Gamma-Linolenic acid [mitochondrion]. Transport into the Mitochondria (Carnitine), encoded by 788.
- ADP [mitochondrion] + Deoxyuridine triphosphate [cytosol] -> ADP [cytosol] + Deoxyuridine triphosphate [mitochondrion]. Transport of dUTP via ADP Antiport, encoded by 60386.
- 0.1 Dolichyl b-D-glucosyl phosphate [cytosol] -> 0.1 Dolichyl b-D-glucosyl phosphate [endoplasmic reticulum]. Dolichyl Beta-D-Glucosyl Phosphate Flippase (Liver), no gene assigned.
- 0.1 Dolichol-20 [endoplasmic reticulum] <-> 0.1 Dolichol-20 [cytosol]. "Dolichol Diffusion, Human (Liver)", no gene assigned.
- Dopamine [extracellular space] <-> Dopamine [cytosol]. Transport of Dopamine via Uniport, encoded by 6581 or 6582 or 6582 or 6584.
- Dephospho-CoA [compartment l] <-> Dephospho-CoA [cytosol]. "Transport of Dephospho Coenzyme A via Diffusion, Lysosomal", no gene assigned.
- Thymidine 5'-triphosphate [cytosol] <-> Thymidine 5'-triphosphate [nucleus]. "Transport of dTTP, Nuclear", no gene assigned.
- Deoxyuridine [extracellular space] <-> Deoxyuridine [cytosol]. Transport of Deoxyuridine via Diffusion, encoded by 3177.
- Deoxyuridine [cytosol] <-> Deoxyuridine [nucleus]. "Transport of Deoxyuridine, Nuclear", no gene assigned.
- "8Z,11Z,14Z,17Z-Eicosatetraenoylcarnitine" [cytosol] <-> "8Z,11Z,14Z,17Z-Eicosatetraenoylcarnitine" [mitochondrion]. "Transport of 8Z,11Z,14Z,17Z-Eicosatetraenoylcarnitine, Mitochondrial", encoded by 788.
- Elaidic carnitine [cytosol] <-> Elaidic carnitine [mitochondrion]. "Transport of (9E)-Octadecenoylcarnitine, Mitochondrial", encoded by 788.
- Estradiol [extracellular space] <-> Estradiol [cytosol]. Transport of Estradiol, no gene assigned.
- Estradiol [endoplasmic reticulum] <-> Estradiol [cytosol]. "Transport of Estradiol, Endoplasmatic Reticulum", no gene assigned.
- Estriol [endoplasmic reticulum] <-> Estriol [cytosol]. "Transport of Estriol, Endoplasmatic Reticulum", no gene assigned.
- Adenosine triphosphate [cytosol] + Estriol [cytosol] + Water [cytosol] -> ADP [cytosol] + Estriol [extracellular space] + Hydrogen Ion [cytosol] + Phosphate [cytosol]. Transport of Estriol, no gene assigned.
- Estrone [endoplasmic reticulum] <-> Estrone [cytosol]. "Transport of Estrone, Endoplasmatic Reticulum", no gene assigned.
- F1Alpha [Golgi apparatus] <-> F1Alpha [compartment l]. Transport of F1Alpha (from Golgi to Lysosome), no gene assigned.
- F1Alpha [extracellular space] <-> F1Alpha [compartment l]. "Transport of F1Alpha, Lysosomal", no gene assigned.
- FADH [cytosol] -> FADH [endoplasmic reticulum]. "Transport of FADH2, Endoplasmic Reticulum", no gene assigned.
- FAD [endoplasmic reticulum] -> FAD [cytosol]. "Transport of FAD, Endoplasmic Reticulum", no gene assigned.
- Sodium [cytosol] + Oleic acid [cytosol] <-> Sodium [extracellular space] + Oleic acid [extracellular space]. Fatty Acid Electroneutral Transport, encoded by 376497 or 376497.
- Adenosine triphosphate [cytosol] + Coenzyme A [cytosol] + Oleic acid [extracellular space] -> Adenosine monophosphate [cytosol] + Oleoyl-CoA [cytosol] + Pyrophosphate [cytosol]. Uptake of Octadecenoate, encoded by 10999.
- Oleoyl-CoA [cytosol] <-> Oleoyl-CoA [compartment x]. Fatty Acid Intracellular Transport, no gene assigned.
- Sodium [cytosol] + Stearic acid [cytosol] <-> Sodium [extracellular space] + Stearic acid [extracellular space]. Fatty Acid Electroneutral Transport, encoded by 376497 or 376497.
- Docosahexaenoic acid [cytosol] + Sodium [cytosol] <-> Docosahexaenoic acid [extracellular space] + Sodium [extracellular space]. Fatty Acid Electroneutral Transport, encoded by 10998 or 11001.
- Fe2+ [extracellular space] -> Fe2+ [cytosol]. Transport of Iron (Fe2+), no gene assigned.
- Farnesyl pyrophosphate [compartment x] <-> Farnesyl pyrophosphate [endoplasmic reticulum]. "Lipid, Flip-Flop Intracellular Transport", no gene assigned.
- Farnesyl pyrophosphate [cytosol] <-> Farnesyl pyrophosphate [endoplasmic reticulum]. Transport of Farnesyl Diphosphate into the Endoplasmic Reticulum, no gene assigned.
- D-Fructose [extracellular space] <-> D-Fructose [cytosol]. Transport of D-Fructose via Uniport, encoded by 29988 or 6514 or 155184 or 6518 or 66035.
- D-Fructose [extracellular space] + Sodium [extracellular space] <-> D-Fructose [cytosol] + Sodium [cytosol]. D-Fructose Transport via Sodium Symport, encoded by 125206 or 200010.
- "Iv3-A-Neu5Ac,Iii4-A-Fuc-Lc4Cer" [extracellular space] <-> "Iv3-A-Neu5Ac,Iii4-A-Fuc-Lc4Cer" [cytosol]. Blood Group Intracellular Transport, no gene assigned.
- "Iv3-A-Neu5Ac,Iii4-A-Fuc-Lc4Cer" [Golgi apparatus] <-> "Iv3-A-Neu5Ac,Iii4-A-Fuc-Lc4Cer" [cytosol]. Blood Group Intracellular Transport, no gene assigned.
- (Gal)3 (Glc)1 (GlcNac)1 (LFuc)2 (Cer)1 [extracellular space] <-> (Gal)3 (Glc)1 (GlcNac)1 (LFuc)2 (Cer)1 [cytosol]. Blood Group Intracellular Transport, no gene assigned.
- FAD [mitochondrion] + Glycerol 3-phosphate [cytosol] -> Dihydroxyacetone phosphate [cytosol] + FADH [mitochondrion]. "Glycerol-3-Phosphate Dehydrogenase (FAD), Mitochondrial", encoded by 2820.
- Dihydroxyacetone phosphate [cytosol] <-> Dihydroxyacetone phosphate [compartment x]. Free Diffusion, no gene assigned.
- (Gal)6 (Glc)1 (GlcNac)3 (LFuc)2 (Cer)1 [extracellular space] <-> (Gal)6 (Glc)1 (GlcNac)3 (LFuc)2 (Cer)1 [cytosol]. Blood Group Intracellular Transport, no gene assigned.
- (Gal)6 (Glc)1 (GlcNac)3 (LFuc)2 (Cer)1 [Golgi apparatus] <-> (Gal)6 (Glc)1 (GlcNac)3 (LFuc)2 (Cer)1 [cytosol]. Blood Group Intracellular Transport, no gene assigned.
- Galactosylceramide (d18:1/16:0) [cytosol] <-> Galactosylceramide (d18:1/16:0) [Golgi apparatus]. Galactocerebroside Intracellular Transport, no gene assigned.
- D-Galactose [compartment l] -> D-Galactose [cytosol]. Galactose Efflux from Lysosome, no gene assigned.
- Glucosamine [extracellular space] <-> Glucosamine [cytosol]. Glucosamine Transport (Uniport), encoded by 6513 or 6517 or 6514.
- Glycerol 3-phosphate [cytosol] -> Glycerol 3-phosphate [mitochondrion]. Glycerol-3-Phosphate Shuttle, no gene assigned.
- Guanosine [extracellular space] + Sodium [extracellular space] -> Guanosine [cytosol] + Sodium [cytosol]. Guanosine Transport in via Sodium Symport, encoded by 9153 or 64078.
- Glutathione [cytosol] <-> Glutathione [endoplasmic reticulum]. Glutathione Transport via Diffusion, no gene assigned.
- Hydrogen peroxide [extracellular space] <-> Hydrogen peroxide [cytosol]. Hydrogen Peroxide Transport via Diffusion, no gene assigned.
- Hydrogen peroxide [cytosol] <-> Hydrogen peroxide [compartment x]. Hydrogen Peroxide Peroxisomal Transport via Diffusion, no gene assigned.
- Water [cytosol] <-> Water [Golgi apparatus]. "H2O Transport, Golgi Apparatus", no gene assigned.
- Water [cytosol] <-> Water [compartment l]. "H2O Transport, Lysosomal", no gene assigned.
- Water [cytosol] <-> Water [mitochondrion]. "H2O Transport, Mitochondrial", encoded by 343.
- Water [cytosol] <-> Water [compartment x]. "H2O Transport, Peroxisomal", no gene assigned.
- (2E)-Hexadecenoyl-CoA [cytosol] <-> (2E)-Hexadecenoyl-CoA [compartment x]. Transport of Trans-Hexadec-2-Enoyl Coenzyme A, no gene assigned.
- 3-Hydroxy-3-methylglutaryl-CoA [cytosol] <-> 3-Hydroxy-3-methylglutaryl-CoA [mitochondrion]. Hydroxymethylglutaryl Coenzyme A Reversible Mitochondrial Transport, no gene assigned.
- 3-Hydroxy-3-methylglutaryl-CoA [cytosol] <-> 3-Hydroxy-3-methylglutaryl-CoA [compartment x]. Hydroxymethylglutaryl Coenzyme A Reversible Peroxisomal Transport, no gene assigned.
- Acetyl-CoA [cytosol] + "Heparan Sulfate, Degradation Product 2" [compartment l] -> Coenzyme A [cytosol] + Hydrogen Ion [compartment l] + "Heparan Sulfate, Degradation Product 3" [compartment l]. "Heparan-Glucosaminide N-Acetyltransferase, Lysosomal", no gene assigned.
- Acetyl-CoA [cytosol] + "Heparan Sulfate, Degradation Product 7" [compartment l] -> Coenzyme A [cytosol] + Hydrogen Ion [compartment l] + "Heparan Sulfate, Degradation Product 8" [compartment l]. "Heparan-Glucosaminide N-Acetyltransferase, Lysosomal", no gene assigned.
- Acetyl-CoA [cytosol] + "Heparan Sulfate, Degradation Product 13" [compartment l] -> Coenzyme A [cytosol] + Hydrogen Ion [compartment l] + "Heparan Sulfate, Degradation Product 14" [compartment l]. "Heparan-Glucosaminide N-Acetyltransferase, Lysosomal", no gene assigned.
- Acetyl-CoA [cytosol] + "Heparan Sulfate, Degradation Product 19" [compartment l] -> Coenzyme A [cytosol] + Hydrogen Ion [compartment l] + "Heparan Sulfate, Degradation Product 20" [compartment l]. "Heparan-Glucosaminide N-Acetyltransferase, Lysosomal", no gene assigned.
- Heparan Sulfate Proteoglycan [Golgi apparatus] -> Heparan Sulfate Proteoglycan [extracellular space]. "Heparan Sulfate Transport, Golgi to Extracellular", no gene assigned.